Lactobacillus aviarius strain UMNLAv98 (Tjmoutinho/Lactobacillus): Peptidoglycan biosynthesis
Organism: Ligilactobacillus aviarius
7 reactions and 4 genes.
The model file names no subsystems; reactions are grouped by the subsystem or pathway that their identifiers have in BiGG, VMH, KEGG or MetaCyc, so a group may be only a fragment of its pathway.

reaction | equation | compartment | EC | gene rule | PMID
UDP-N-acetylmuramoyl-L-alanyl-D-glutamate:L-lysine gamma-ligase (ADP-forming) | ATP + L-Lysine + UDP-N-acetylmuramoyl-L-alanyl-D-glutamate <=> ADP + Phosphate + H+ + UDP-N-acetylmuramoyl-L-alanyl-D-glutamyl-L-lysine | cytosol | 6.3.2.7 | 1606__SBML_DOT?SBML_DOT__peg_._1224 | -
Undecaprenyl-diphosphate phosphohydrolase | H2O + Bactoprenyl diphosphate => Phosphate + 2 H+ + Undecaprenylphosphate | cytosol | 3.6.1.27 | - | -
UDPMurAc(oyl-L-Ala-D-gamma-Glu-L-Lys-D-Ala-D-Ala):undecaprenyl-phosphate phospho-N-acetylmuramoyl-pentapeptide-transferase | Undecaprenylphosphate + UDPMurAc(oyl-L-Ala-D-gamma-Glu-L-Lys-D-Ala-D-Ala) <=> UMP + MurAc(oyl-L-Ala-D-gamma-Glu-L-Lys-D-Ala-D-Ala)-diphospho- undecaprenol | cytosol | 2.7.8.13 | 1606__SBML_DOT?SBML_DOT__peg_._1373 | -
UDP-N-acetylmuramoyl-L-alanyl-gamma-D-glutamyl-meso-2,6-diaminopimeloyl-D-alanyl-D-alanine:undecaprenyl-phosphate phospho-N-acetylmuramoyl-pentapeptide-transferase | Undecaprenylphosphate + UDP-N-acetylmuramoyl-L-alanyl-D-glutamyl-6-carboxy-L-lysyl-D-alanyl- D-alanine <=> UMP + Undecaprenyl-diphospho-N-acetylmuramoyl-L-alanyl-D-glutamyl-meso-2-6-diaminopimeloyl-D-alanyl-D-alanine | cytosol | 2.7.8.13 | 1606__SBML_DOT?SBML_DOT__peg_._1373 | -
UDP-N-acetyl-D-glucosamine:undecaprenyl-diphospho-N-acetylmuramoyl-L-alanyl-gamma-D-glutamyl-meso-2,6-diaminopimeloyl-D-alanyl-D-alanine 4-beta-N-acetylglucosaminlytransferase | UDP-N-acetylglucosamine + Undecaprenyl-diphospho-N-acetylmuramoyl-L-alanyl-D-glutamyl-meso-2-6-diaminopimeloyl-D-alanyl-D-alanine <=> UDP + Undecaprenyl-diphospho-N-acetylmuramoyl--N-acetylglucosamine-L-ala-D-glu-meso-2-6-diaminopimeloyl-D-ala-D-ala | cytosol | 2.4.1.227 | 1606__SBML_DOT?SBML_DOT__peg_._1375 | -
UDP-N-acetyl-D-glucosamine:N-acetyl-alpha-D-muramyl(oyl-L-Ala-gamma-D-Glu-L-Lys-D-Ala-D-Ala)-diphosphoundecaprenol 4-beta-N-acetylglucosaminlytransferase | UDP-N-acetylglucosamine + MurAc(oyl-L-Ala-D-gamma-Glu-L-Lys-D-Ala-D-Ala)-diphospho- undecaprenol <=> UDP + Undecaprenyl-diphospho-N-acetylmuramoyl-(N-acetylglucosamine)-L-alanyl-gamma-D-glutamyl-L-lysyl-D-alanyl-D-alanine | cytosol | 2.4.1.227 | 1606__SBML_DOT?SBML_DOT__peg_._1375 | -
Undecaprenyl-diphospho-N-acetylmuramoyl-(N-acetylglucosamine)-L-alanyl-gamma-D-glutamyl-L-lysyl-D-alanyl-D-alanine:ammonia ligase (ADP-forming) | ATP + NH3 + Undecaprenyl-diphospho-N-acetylmuramoyl-(N-acetylglucosamine)-L-alanyl-gamma-D-glutamyl-L-lysyl-D-alanyl-D-alanine => ADP + Phosphate + H+ + Undecaprenyl-diphospho-N-acetylmuramoyl-(N-acetylglucosamine)-L-alanyl-D-isoglutaminyl-L-lysyl-D-alanyl-D-alanine | cytosol | 6.3.5.- | 1606__SBML_DOT?SBML_DOT__peg_._519 | -